One carbon pool by folate in Gardnerella vaginalis
Subsystem of 2702.178 (emmamglass/Gardnerella_Pangenome), a genome-scale metabolic model of Gardnerella vaginalis. It holds 14 reactions and 9 genes.
The model file names no subsystems; reactions are grouped by the subsystem or pathway that their identifiers have in BiGG, VMH, KEGG or MetaCyc, so a group may be only a fragment of its pathway.
Identifiers like lpil:LIP_0154 are KEGG genes, often of other species, which seem to stand in for this genome's matching genes.

1. 5-Formyltetrahydrofolate Cyclo-Ligase (rxn32228_c), EC 6.3.3.2
   ATP + 5-Formyltetrahydrofolate → 5-10-Methenyltetrahydrofolate + ADP + Phosphate  (cytosol)
   Genes: lpil:LIP_0154

2. Methenyltetrahydrofolate Cyclohydrolase (rxn35246_c), EC 3.5.4.9
   H+ + 10-Formyltetrahydrofolate ⇌ H2O + 5-10-Methenyltetrahydrofolate  (cytosol)
   Genes: gvg:HMPREF0421_20985

3. Methylenetetrahydrofolate Dehydrogenase (Nadp+) (rxn32777_c), EC 1.5.1.5
   NADPH + 5-10-Methenyltetrahydrofolate ⇌ NADP + 5-10-Methylenetetrahydrofolate  (cytosol)
   Genes: gvg:HMPREF0421_20985

4. 5-Methyltetrahydrofolate:Nad+ Oxidoreductase (rxn35346_c), EC 1.5.1.20
   5-10-Methylenetetrahydrofolate + NADH + H+ ⇌ 5-Methyltetrahydrofolate + NAD  (cytosol)
   Genes: gvh:HMPREF9231_0818

5. 5,10-methylenetetrahydrofolate reductase (FADH)-(NADP) (rxn31870_c), EC 1.5.1.20
   NADPH + H+ + 5-10-Methylenetetrahydrofolate ⇌ NADP + 5-Methyltetrahydrofolate  (cytosol)
   Genes: gvh:HMPREF9231_0818

6. N2-Formyl-N1-(5-phospho-D-ribosyl)glycinamide formyltransferase (rxn35343_c), EC 2.1.2.2
   2 H+ + Tetrahydrofolate + N-Formyl-GAR ⇌ H2O + 5-10-Methenyltetrahydrofolate + GAR  (cytosol)
   Genes: gvg:HMPREF0421_20872

7. 10-Formyltetrahydrofolate:L-methionyl-tRNA N-formyltransferase (rxn30128_c), EC 2.1.2.9
   10-Formyltetrahydrofolate + L-Methionyl-tRNA ⇌ Tetrahydrofolate + N-Formylmethionyl-tRNA + H+  (cytosol)
   Genes: thep:DYI95_004580 or tmr:Tmar_0918 or gvh:HMPREF9231_0777

8. Formate--Tetrahydrofolate Ligase (rxn31923_c), EC 6.3.4.3
   Formate + ATP + Tetrahydrofolate ⇌ ADP + Phosphate + 10-Formyltetrahydrofolate  (cytosol)
   Genes: gvg:HMPREF0421_20275

9. 5,6,7,8-Tetrahydrofolate:Nadp+ Oxidoreductase (rxn12649_c), EC 1.5.1.3
   Folate + 2 NADPH + 2 H+ ⇌ 2 NADP + Tetrahydrofolate  (cytosol)
   Genes: gvg:HMPREF0421_20548

10. 5,6,7,8-tetrahydrofolate:NADP+ oxidoreductase (rxn30104_c), EC 1.5.1.3
   NADP + Tetrahydrofolate ⇌ NADPH + H+ + Dihydrofolate  (cytosol)
   Genes: gvg:HMPREF0421_20548

11. Dihydrofolate:NAD+ oxidoreductase (rxn01601_c), EC 1.5.1.3
   NAD + Dihydrofolate ⇌ NADH + H+ + Folate  (cytosol)
   Genes: gvg:HMPREF0421_20548

12. 5,6,7,8-Tetrahydrofolate:NAD+ oxidoreductase (rxn14120_c), EC 1.5.1.3
   2 NAD + Tetrahydrofolate ⇌ 2 NADH + 2 H+ + Folate  (cytosol)
   Genes: gvg:HMPREF0421_20548

13. Dihydrofolate:NADP+ oxidoreductase (rxn01602_c), EC 1.5.1.3
   NADP + Dihydrofolate ⇌ NADPH + H+ + Folate  (cytosol)
   Genes: gvg:HMPREF0421_20548

14. 5,6,7,8-Tetrahydrofolate:NAD+ oxidoreductase (rxn32434_c), EC 1.5.1.3
   NADH + H+ + Dihydrofolate ⇌ NAD + Tetrahydrofolate  (cytosol)
   Genes: gvg:HMPREF0421_20548